SRR9275195.asm1 (Gibbons-Lab/2021_microbiome_course_data): Histidine metabolism
Organism: an organism or community that the file does not name
17 reactions and 13 genes.
The model file names no subsystems; reactions are grouped by the subsystem or pathway that their identifiers have in BiGG, VMH, KEGG or MetaCyc, so a group may be only a fragment of its pathway.

reaction | equation | compartment | EC | gene rule | PMID
PRPPS: Phosphoribosylpyrophosphate synthetase | ATP + Alpha-D-Ribose 5-phosphate <=> AMP + H+ + 5-Phospho-alpha-D-ribose 1-diphosphate | cytosol | 2.7.6.1 | k141_14_3 or k141_45_9 | -
ATPPRT: ATP phosphoribosyltransferase | ATP + 5-Phospho-alpha-D-ribose 1-diphosphate => Diphosphate + 1-(5-Phosphoribosyl)-ATP | cytosol | 2.4.2.17 | k141_34_37 | -
PRATPP: Phosphoribosyl-ATP pyrophosphatase | H2O + 1-(5-Phosphoribosyl)-ATP => H+ + Diphosphate + 1-(5-Phosphoribosyl)-AMP | cytosol | 3.6.1.31 | k141_34_102 or k141_34_36 or k141_3_157 | -
PRAMPC: Phosphoribosyl-AMP cyclohydrolase | H2O + 1-(5-Phosphoribosyl)-AMP => 1-(5-Phosphoribosyl)-5-[(5-phosphoribosylamino)methylideneamino]imidazole-4-carboxamide | cytosol | 3.5.4.19 | k141_34_102 or k141_3_157 | -
PRMICI: 1-(5-phosphoribosyl)-5-[(5-phosphoribosylamino)methylideneamino)imidazole-4-carboxamide isomerase | 1-(5-Phosphoribosyl)-5-[(5-phosphoribosylamino)methylideneamino]imidazole-4-carboxamide <=> 5-[(5-phospho-1-deoxyribulos-1-ylamino)methylideneamino]-1-(5-phosphoribosyl)imidazole-4-carboxamide | cytosol | 5.3.1.16 | k141_34_103 or k141_3_152 | -
IG3PS: Imidazole-glycerol-3-phosphate synthase | L-Glutamine + 5-[(5-phospho-1-deoxyribulos-1-ylamino)methylideneamino]-1-(5-phosphoribosyl)imidazole-4-carboxamide => 5-Amino-1-(5-Phospho-D-ribosyl)imidazole-4-carboxamide + D-erythro-1-(Imidazol-4-yl)glycerol 3-phosphate + L-Glutamate + H+ | cytosol | 2.4.2.-, 4.1.3.- | k141_34_103 or (k141_34_103 and k141_3_153) | -
IGPDH: Imidazoleglycerol-phosphate dehydratase | D-erythro-1-(Imidazol-4-yl)glycerol 3-phosphate => H2O + 3-(Imidazol-4-yl)-2-oxopropyl phosphate | cytosol | 4.2.1.19 | k141_3_155 | -
HSTPT: Histidinol-phosphate transaminase | L-Glutamate + 3-(Imidazol-4-yl)-2-oxopropyl phosphate => 2-Oxoglutarate + L-Histidinol phosphate | cytosol | 2.6.1.9 | k141_3_153 or k141_3_156 or k141_45_185 | -
HISTP: Histidinol-phosphatase | H2O + L-Histidinol phosphate => L-Histidinol + Phosphate | cytosol | 3.1.3.15 | k141_3_155 | -
HDH: Histidinol dehydrogenase, cytosol | H2O + L-Histidinol + 2 NAD+ => 3 H+ + L-Histidine + 2 NADH | cytosol | 1.1.1.23 | k141_3_157 | -
HISDr: Histidase r | L-Histidine => Ammonium + Urocanate | cytosol | 4.3.1.3 | k141_30_41 | -
URCN: Urocanase | H2O + Urocanate => 4-Imidazolone-5-propanoate | cytosol | 4.2.1.49 | - | -
4IZ5PPH: 4 Imidazolone 5 propanoate propionase | 4-Imidazolone-5-propanoate + H2O => N-Formimino-L-glutamate | cytosol | - | - | -
NFLGLNH: N Formimino L glutamate formiminohydrolase | H2O + N-Formimino-L-glutamate => Formamide + L-Glutamate | cytosol | - | - | -
HISTD: Histidinol dehydrogenase | H2O + L-Histidinol + 2 NAD+ => 3 H+ + L-Histidine + 2 NADH | cytosol | 1.1.1.23 | k141_3_157 | -
HISTDa: Histidinol dehydrogenase step (Histidinal forming) | L-Histidinol + NAD+ <=> H+ + L-histidinal + NADH | cytosol | - | k141_3_157 | -
HISTDb: Histidinol dehydrogenase (histidine forming) | H2O + L-histidinal + NAD+ => 2 H+ + L-Histidine + NADH | cytosol | - | k141_3_157 | -

Genes: k141_34_37, k141_3_157, k141_30_41, k141_3_155, k141_3_153, k141_3_156, k141_45_185, k141_34_103, k141_34_102, k141_34_36, k141_3_152, k141_14_3, k141_45_9